Water-water cycle in an organism or community that the file does not name (part 24 of 35)
Subsystem of Model Exported from COBRA Toolbox (emilpaulitz/PCM), a genome-scale metabolic model of an organism or community that the file does not name. It holds 859 reactions and 61 genes.

reaction | equation | compartment | EC | gene rule | PMID
photosystem II | 2 H2O, water [chloroplast] + 4 H+, proton [chloroplast] + 4 Photon [chloroplast] + 2 Plastoquinone-9 [chloroplast] + 0.00585607 prot_G00178 [chloroplast] + 0.00847227 prot_G00239 [chloroplast] + 0.0043989 prot_G00309 [chloroplast] + 0.00851752 prot_G00338 [chloroplast] + 0.00354605 prot_G00453 [chloroplast] + 0.00411388 prot_G00557 [chloroplast] + 0.0105954 prot_G00719 [chloroplast] + 0.00334461 prot_G00950 [chloroplast] + 0.00721216 prot_G01160 [chloroplast] + 0.0118793 prot_G01598 [chloroplast] + 0.0170967 prot_G01663 [chloroplast] + 0.0033811 prot_G01668 [chloroplast] + 0.0254697 prot_G01688 [chloroplast] + 0.0144323 prot_P56761 [chloroplast] + 0.00342562 prot_P56779 [chloroplast] + 0.00150243 prot_P56781 [chloroplast] + 0.0025454 prot_P56782 [chloroplast] + 0.00239724 prot_P56790 [chloroplast] + 0.00163125 prot_P60129 [chloroplast] + 0.00139477 prot_P61839 [chloroplast] + 0.00161446 prot_P62095 [chloroplast] + 0.00152104 prot_P62100 [chloroplast] + 0.00138054 prot_P62109 [chloroplast] + 0.00172321 prot_P62113 [chloroplast] → O2, oxygen [chloroplast] + 4 H+, proton [thylakoidLumen] + 2 Plastoquinol-9 [chloroplast] | several | 1.10.3.9 | ATZin9_CG10140 and ATZin9_CG10200 and ATZin9_CG10330 and ATZin9_CG10860 and AtCg00070 and AtCg00080 and AtCg00220 and AtCg00270 and AtCg00300 and AtCg00550 and AtCg00560 and AtCg00570 and AtCg00580 and AtCg00690 and AtCg00700 and ATZin9_1G15510 and ATZin9_1G42340 and ATZin9_1G59980 and ATZin9_1G70640 and ATZin9_2G15290 and ATZin9_2G30920 and ATZin9_3G30300 and ATZin9_3G46220 and ATZin9_4G28790 | -
photosystem II | 2 H2O, water [chloroplast] + 4 H+, proton [chloroplast] + 4 Photon [chloroplast] + 2 Plastoquinone-9 [chloroplast] + 0.00585607 prot_G00178 [chloroplast] + 0.00847227 prot_G00239 [chloroplast] + 0.0043989 prot_G00309 [chloroplast] + 0.00851752 prot_G00338 [chloroplast] + 0.00354605 prot_G00453 [chloroplast] + 0.00411388 prot_G00557 [chloroplast] + 0.0105954 prot_G00719 [chloroplast] + 0.00334461 prot_G00950 [chloroplast] + 0.00721216 prot_G01160 [chloroplast] + 0.0118793 prot_G01598 [chloroplast] + 0.0033811 prot_G01628 [chloroplast] + 0.0254697 prot_G01688 [chloroplast] + 0.0170967 prot_G01689 [chloroplast] + 0.0144323 prot_P56761 [chloroplast] + 0.00342562 prot_P56779 [chloroplast] + 0.00150243 prot_P56781 [chloroplast] + 0.0025454 prot_P56782 [chloroplast] + 0.00239724 prot_P56790 [chloroplast] + 0.00163125 prot_P60129 [chloroplast] + 0.00139477 prot_P61839 [chloroplast] + 0.00161446 prot_P62095 [chloroplast] + 0.00152104 prot_P62100 [chloroplast] + 0.00138054 prot_P62109 [chloroplast] + 0.00172321 prot_P62113 [chloroplast] → O2, oxygen [chloroplast] + 4 H+, proton [thylakoidLumen] + 2 Plastoquinol-9 [chloroplast] | several | 1.10.3.9 | ATZin9_CG10140 and ATZin9_CG10200 and ATZin9_CG10320 and ATZin9_CG10870 and AtCg00070 and AtCg00080 and AtCg00220 and AtCg00270 and AtCg00300 and AtCg00550 and AtCg00560 and AtCg00570 and AtCg00580 and AtCg00690 and AtCg00700 and ATZin9_1G15510 and ATZin9_1G42340 and ATZin9_1G59980 and ATZin9_1G70640 and ATZin9_2G15290 and ATZin9_2G30920 and ATZin9_3G30300 and ATZin9_3G46220 and ATZin9_4G28790 | -
photosystem II | 2 H2O, water [chloroplast] + 4 H+, proton [chloroplast] + 4 Photon [chloroplast] + 2 Plastoquinone-9 [chloroplast] + 0.00585607 prot_G00178 [chloroplast] + 0.00847227 prot_G00239 [chloroplast] + 0.0043989 prot_G00309 [chloroplast] + 0.00851752 prot_G00338 [chloroplast] + 0.00354605 prot_G00453 [chloroplast] + 0.00411388 prot_G00557 [chloroplast] + 0.0105954 prot_G00719 [chloroplast] + 0.00334461 prot_G00950 [chloroplast] + 0.00721216 prot_G01160 [chloroplast] + 0.0170967 prot_G01652 [chloroplast] + 0.0118793 prot_G01653 [chloroplast] + 0.0033811 prot_G01668 [chloroplast] + 0.0254697 prot_G01688 [chloroplast] + 0.0144323 prot_P56761 [chloroplast] + 0.00342562 prot_P56779 [chloroplast] + 0.00150243 prot_P56781 [chloroplast] + 0.0025454 prot_P56782 [chloroplast] + 0.00239724 prot_P56790 [chloroplast] + 0.00163125 prot_P60129 [chloroplast] + 0.00139477 prot_P61839 [chloroplast] + 0.00161446 prot_P62095 [chloroplast] + 0.00152104 prot_P62100 [chloroplast] + 0.00138054 prot_P62109 [chloroplast] + 0.00172321 prot_P62113 [chloroplast] → O2, oxygen [chloroplast] + 4 H+, proton [thylakoidLumen] + 2 Plastoquinol-9 [chloroplast] | several | 1.10.3.9 | ATZin9_CG10040 and ATZin9_CG10200 and ATZin9_CG10330 and ATZin9_CG10930 and AtCg00070 and AtCg00080 and AtCg00220 and AtCg00270 and AtCg00300 and AtCg00550 and AtCg00560 and AtCg00570 and AtCg00580 and AtCg00690 and AtCg00700 and ATZin9_1G15510 and ATZin9_1G42340 and ATZin9_1G59980 and ATZin9_1G70640 and ATZin9_2G15290 and ATZin9_2G30920 and ATZin9_3G30300 and ATZin9_3G46220 and ATZin9_4G28790 | -
photosystem II | 2 H2O, water [chloroplast] + 4 H+, proton [chloroplast] + 4 Photon [chloroplast] + 2 Plastoquinone-9 [chloroplast] + 0.00585607 prot_G00178 [chloroplast] + 0.00847227 prot_G00239 [chloroplast] + 0.0043989 prot_G00309 [chloroplast] + 0.00851752 prot_G00338 [chloroplast] + 0.00354605 prot_G00453 [chloroplast] + 0.00411388 prot_G00557 [chloroplast] + 0.0105954 prot_G00719 [chloroplast] + 0.00334461 prot_G00950 [chloroplast] + 0.00721216 prot_G01160 [chloroplast] + 0.0118793 prot_G01653 [chloroplast] + 0.0033811 prot_G01681 [chloroplast] + 0.0254697 prot_G01688 [chloroplast] + 0.0170967 prot_G01689 [chloroplast] + 0.0144323 prot_P56761 [chloroplast] + 0.00342562 prot_P56779 [chloroplast] + 0.00150243 prot_P56781 [chloroplast] + 0.0025454 prot_P56782 [chloroplast] + 0.00239724 prot_P56790 [chloroplast] + 0.00163125 prot_P60129 [chloroplast] + 0.00139477 prot_P61839 [chloroplast] + 0.00161446 prot_P62095 [chloroplast] + 0.00152104 prot_P62100 [chloroplast] + 0.00138054 prot_P62109 [chloroplast] + 0.00172321 prot_P62113 [chloroplast] → O2, oxygen [chloroplast] + 4 H+, proton [thylakoidLumen] + 2 Plastoquinol-9 [chloroplast] | several | 1.10.3.9 | ATZin9_CG10040 and ATZin9_CG10200 and ATZin9_CG10320 and ATZin9_CG10940 and AtCg00070 and AtCg00080 and AtCg00220 and AtCg00270 and AtCg00300 and AtCg00550 and AtCg00560 and AtCg00570 and AtCg00580 and AtCg00690 and AtCg00700 and ATZin9_1G15510 and ATZin9_1G42340 and ATZin9_1G59980 and ATZin9_1G70640 and ATZin9_2G15290 and ATZin9_2G30920 and ATZin9_3G30300 and ATZin9_3G46220 and ATZin9_4G28790 | -
photosystem II | 2 H2O, water [chloroplast] + 4 H+, proton [chloroplast] + 4 Photon [chloroplast] + 2 Plastoquinone-9 [chloroplast] + 0.00585607 prot_G00178 [chloroplast] + 0.00847227 prot_G00239 [chloroplast] + 0.0043989 prot_G00309 [chloroplast] + 0.00851752 prot_G00338 [chloroplast] + 0.00354605 prot_G00453 [chloroplast] + 0.00411388 prot_G00557 [chloroplast] + 0.00334461 prot_G00950 [chloroplast] + 0.00721216 prot_G01160 [chloroplast] + 0.0106338 prot_G01351 [chloroplast] + 0.0118793 prot_G01639 [chloroplast] + 0.0170967 prot_G01663 [chloroplast] + 0.0033811 prot_G01680 [chloroplast] + 0.0254697 prot_G01688 [chloroplast] + 0.0144323 prot_P56761 [chloroplast] + 0.00342562 prot_P56779 [chloroplast] + 0.00150243 prot_P56781 [chloroplast] + 0.0025454 prot_P56782 [chloroplast] + 0.00239724 prot_P56790 [chloroplast] + 0.00163125 prot_P60129 [chloroplast] + 0.00139477 prot_P61839 [chloroplast] + 0.00161446 prot_P62095 [chloroplast] + 0.00152104 prot_P62100 [chloroplast] + 0.00138054 prot_P62109 [chloroplast] + 0.00172321 prot_P62113 [chloroplast] → O2, oxygen [chloroplast] + 4 H+, proton [thylakoidLumen] + 2 Plastoquinol-9 [chloroplast] | several | 1.10.3.9 | ATZin9_CG10200 and ATZin9_CG10550 and ATZin9_CG10860 and ATZin9_CG11200 and AtCg00070 and AtCg00080 and AtCg00220 and AtCg00270 and AtCg00300 and AtCg00550 and AtCg00560 and AtCg00570 and AtCg00580 and AtCg00690 and AtCg00700 and ATZin9_1G15510 and ATZin9_1G42340 and ATZin9_1G59980 and ATZin9_1G70640 and ATZin9_2G15290 and ATZin9_2G30920 and ATZin9_3G30300 and ATZin9_4G28790 and ATZin9_5G64690 | -
photosystem II | 2 H2O, water [chloroplast] + 4 H+, proton [chloroplast] + 4 Photon [chloroplast] + 2 Plastoquinone-9 [chloroplast] + 0.00585607 prot_G00178 [chloroplast] + 0.00847227 prot_G00239 [chloroplast] + 0.0043989 prot_G00309 [chloroplast] + 0.00851752 prot_G00338 [chloroplast] + 0.00354605 prot_G00453 [chloroplast] + 0.00411388 prot_G00557 [chloroplast] + 0.0105954 prot_G00719 [chloroplast] + 0.00334461 prot_G00950 [chloroplast] + 0.00721216 prot_G01160 [chloroplast] + 0.0118793 prot_G01598 [chloroplast] + 0.0033811 prot_G01668 [chloroplast] + 0.0170967 prot_G01684 [chloroplast] + 0.0254697 prot_G01688 [chloroplast] + 0.0144323 prot_P56761 [chloroplast] + 0.00342562 prot_P56779 [chloroplast] + 0.00150243 prot_P56781 [chloroplast] + 0.0025454 prot_P56782 [chloroplast] + 0.00239724 prot_P56790 [chloroplast] + 0.00163125 prot_P60129 [chloroplast] + 0.00139477 prot_P61839 [chloroplast] + 0.00161446 prot_P62095 [chloroplast] + 0.00152104 prot_P62100 [chloroplast] + 0.00138054 prot_P62109 [chloroplast] + 0.00172321 prot_P62113 [chloroplast] → O2, oxygen [chloroplast] + 4 H+, proton [thylakoidLumen] + 2 Plastoquinol-9 [chloroplast] | several | 1.10.3.9 | ATZin9_CG10140 and ATZin9_CG10200 and ATZin9_CG10330 and ATZin9_CG10790 and AtCg00070 and AtCg00080 and AtCg00220 and AtCg00270 and AtCg00300 and AtCg00550 and AtCg00560 and AtCg00570 and AtCg00580 and AtCg00690 and AtCg00700 and ATZin9_1G15510 and ATZin9_1G42340 and ATZin9_1G59980 and ATZin9_1G70640 and ATZin9_2G15290 and ATZin9_2G30920 and ATZin9_3G30300 and ATZin9_3G46220 and ATZin9_4G28790 | -
photosystem II | 2 H2O, water [chloroplast] + 4 H+, proton [chloroplast] + 4 Photon [chloroplast] + 2 Plastoquinone-9 [chloroplast] + 0.00585607 prot_G00178 [chloroplast] + 0.00847227 prot_G00239 [chloroplast] + 0.0043989 prot_G00309 [chloroplast] + 0.00851752 prot_G00338 [chloroplast] + 0.00354605 prot_G00453 [chloroplast] + 0.00411388 prot_G00557 [chloroplast] + 0.0105954 prot_G00719 [chloroplast] + 0.00334461 prot_G00950 [chloroplast] + 0.00721216 prot_G01160 [chloroplast] + 0.0118793 prot_G01598 [chloroplast] + 0.0033811 prot_G01624 [chloroplast] + 0.0254697 prot_G01688 [chloroplast] + 0.0170967 prot_G01689 [chloroplast] + 0.0144323 prot_P56761 [chloroplast] + 0.00342562 prot_P56779 [chloroplast] + 0.00150243 prot_P56781 [chloroplast] + 0.0025454 prot_P56782 [chloroplast] + 0.00239724 prot_P56790 [chloroplast] + 0.00163125 prot_P60129 [chloroplast] + 0.00139477 prot_P61839 [chloroplast] + 0.00161446 prot_P62095 [chloroplast] + 0.00152104 prot_P62100 [chloroplast] + 0.00138054 prot_P62109 [chloroplast] + 0.00172321 prot_P62113 [chloroplast] → O2, oxygen [chloroplast] + 4 H+, proton [thylakoidLumen] + 2 Plastoquinol-9 [chloroplast] | several | 1.10.3.9 | ATZin9_CG10140 and ATZin9_CG10200 and ATZin9_CG10320 and ATZin9_CG10800 and AtCg00070 and AtCg00080 and AtCg00220 and AtCg00270 and AtCg00300 and AtCg00550 and AtCg00560 and AtCg00570 and AtCg00580 and AtCg00690 and AtCg00700 and ATZin9_1G15510 and ATZin9_1G42340 and ATZin9_1G59980 and ATZin9_1G70640 and ATZin9_2G15290 and ATZin9_2G30920 and ATZin9_3G30300 and ATZin9_3G46220 and ATZin9_4G28790 | -
photosystem II | 2 H2O, water [chloroplast] + 4 H+, proton [chloroplast] + 4 Photon [chloroplast] + 2 Plastoquinone-9 [chloroplast] + 0.00585607 prot_G00178 [chloroplast] + 0.00847227 prot_G00239 [chloroplast] + 0.0043989 prot_G00309 [chloroplast] + 0.00851752 prot_G00338 [chloroplast] + 0.00354605 prot_G00453 [chloroplast] + 0.00411388 prot_G00557 [chloroplast] + 0.0105954 prot_G00719 [chloroplast] + 0.00334461 prot_G00950 [chloroplast] + 0.00721216 prot_G01160 [chloroplast] + 0.0170967 prot_G01575 [chloroplast] + 0.0230915 prot_G01582 [chloroplast] + 0.0118793 prot_G01598 [chloroplast] + 0.0033811 prot_G01668 [chloroplast] + 0.0144323 prot_P56761 [chloroplast] + 0.00342562 prot_P56779 [chloroplast] + 0.00150243 prot_P56781 [chloroplast] + 0.0025454 prot_P56782 [chloroplast] + 0.00239724 prot_P56790 [chloroplast] + 0.00163125 prot_P60129 [chloroplast] + 0.00139477 prot_P61839 [chloroplast] + 0.00161446 prot_P62095 [chloroplast] + 0.00152104 prot_P62100 [chloroplast] + 0.00138054 prot_P62109 [chloroplast] + 0.00172321 prot_P62113 [chloroplast] → O2, oxygen [chloroplast] + 4 H+, proton [thylakoidLumen] + 2 Plastoquinol-9 [chloroplast] | several | 1.10.3.9 | ATZin9_CG10140 and ATZin9_CG10330 and ATZin9_CG10440 and ATZin9_CG10540 and AtCg00070 and AtCg00080 and AtCg00220 and AtCg00270 and AtCg00300 and AtCg00550 and AtCg00560 and AtCg00570 and AtCg00580 and AtCg00690 and AtCg00700 and ATZin9_1G15510 and ATZin9_1G42340 and ATZin9_1G59980 and ATZin9_1G70640 and ATZin9_2G15290 and ATZin9_2G30920 and ATZin9_3G30300 and ATZin9_3G46220 and ATZin9_4G28790 | -
photosystem II | 2 H2O, water [chloroplast] + 4 H+, proton [chloroplast] + 4 Photon [chloroplast] + 2 Plastoquinone-9 [chloroplast] + 0.00585607 prot_G00178 [chloroplast] + 0.00847227 prot_G00239 [chloroplast] + 0.0043989 prot_G00309 [chloroplast] + 0.00851752 prot_G00338 [chloroplast] + 0.00354605 prot_G00453 [chloroplast] + 0.00411388 prot_G00557 [chloroplast] + 0.0105954 prot_G00719 [chloroplast] + 0.00334461 prot_G00950 [chloroplast] + 0.00721216 prot_G01160 [chloroplast] + 0.0230915 prot_G01582 [chloroplast] + 0.0118793 prot_G01598 [chloroplast] + 0.0033811 prot_G01680 [chloroplast] + 0.0170967 prot_G01689 [chloroplast] + 0.0144323 prot_P56761 [chloroplast] + 0.00342562 prot_P56779 [chloroplast] + 0.00150243 prot_P56781 [chloroplast] + 0.0025454 prot_P56782 [chloroplast] + 0.00239724 prot_P56790 [chloroplast] + 0.00163125 prot_P60129 [chloroplast] + 0.00139477 prot_P61839 [chloroplast] + 0.00161446 prot_P62095 [chloroplast] + 0.00152104 prot_P62100 [chloroplast] + 0.00138054 prot_P62109 [chloroplast] + 0.00172321 prot_P62113 [chloroplast] → O2, oxygen [chloroplast] + 4 H+, proton [thylakoidLumen] + 2 Plastoquinol-9 [chloroplast] | several | 1.10.3.9 | ATZin9_CG10140 and ATZin9_CG10320 and ATZin9_CG10440 and ATZin9_CG10550 and AtCg00070 and AtCg00080 and AtCg00220 and AtCg00270 and AtCg00300 and AtCg00550 and AtCg00560 and AtCg00570 and AtCg00580 and AtCg00690 and AtCg00700 and ATZin9_1G15510 and ATZin9_1G42340 and ATZin9_1G59980 and ATZin9_1G70640 and ATZin9_2G15290 and ATZin9_2G30920 and ATZin9_3G30300 and ATZin9_3G46220 and ATZin9_4G28790 | -
photosystem II | 2 H2O, water [chloroplast] + 4 H+, proton [chloroplast] + 4 Photon [chloroplast] + 2 Plastoquinone-9 [chloroplast] + 0.00585607 prot_G00178 [chloroplast] + 0.00847227 prot_G00239 [chloroplast] + 0.0043989 prot_G00309 [chloroplast] + 0.00851752 prot_G00338 [chloroplast] + 0.00354605 prot_G00453 [chloroplast] + 0.00411388 prot_G00557 [chloroplast] + 0.0105954 prot_G00719 [chloroplast] + 0.00334461 prot_G00950 [chloroplast] + 0.00721216 prot_G01160 [chloroplast] + 0.0170967 prot_G01575 [chloroplast] + 0.0118793 prot_G01598 [chloroplast] + 0.0033811 prot_G01680 [chloroplast] + 0.0254697 prot_G01688 [chloroplast] + 0.0144323 prot_P56761 [chloroplast] + 0.00342562 prot_P56779 [chloroplast] + 0.00150243 prot_P56781 [chloroplast] + 0.0025454 prot_P56782 [chloroplast] + 0.00239724 prot_P56790 [chloroplast] + 0.00163125 prot_P60129 [chloroplast] + 0.00139477 prot_P61839 [chloroplast] + 0.00161446 prot_P62095 [chloroplast] + 0.00152104 prot_P62100 [chloroplast] + 0.00138054 prot_P62109 [chloroplast] + 0.00172321 prot_P62113 [chloroplast] → O2, oxygen [chloroplast] + 4 H+, proton [thylakoidLumen] + 2 Plastoquinol-9 [chloroplast] | several | 1.10.3.9 | ATZin9_CG10140 and ATZin9_CG10200 and ATZin9_CG10540 and ATZin9_CG10550 and AtCg00070 and AtCg00080 and AtCg00220 and AtCg00270 and AtCg00300 and AtCg00550 and AtCg00560 and AtCg00570 and AtCg00580 and AtCg00690 and AtCg00700 and ATZin9_1G15510 and ATZin9_1G42340 and ATZin9_1G59980 and ATZin9_1G70640 and ATZin9_2G15290 and ATZin9_2G30920 and ATZin9_3G30300 and ATZin9_3G46220 and ATZin9_4G28790 | -
photosystem II | 2 H2O, water [chloroplast] + 4 H+, proton [chloroplast] + 4 Photon [chloroplast] + 2 Plastoquinone-9 [chloroplast] + 0.00585607 prot_G00178 [chloroplast] + 0.00847227 prot_G00239 [chloroplast] + 0.0043989 prot_G00309 [chloroplast] + 0.00851752 prot_G00338 [chloroplast] + 0.00354605 prot_G00453 [chloroplast] + 0.00411388 prot_G00557 [chloroplast] + 0.0105954 prot_G00719 [chloroplast] + 0.00334461 prot_G00950 [chloroplast] + 0.00721216 prot_G01160 [chloroplast] + 0.0118793 prot_G01653 [chloroplast] + 0.0170967 prot_G01663 [chloroplast] + 0.0033811 prot_G01668 [chloroplast] + 0.0254697 prot_G01688 [chloroplast] + 0.0144323 prot_P56761 [chloroplast] + 0.00342562 prot_P56779 [chloroplast] + 0.00150243 prot_P56781 [chloroplast] + 0.0025454 prot_P56782 [chloroplast] + 0.00239724 prot_P56790 [chloroplast] + 0.00163125 prot_P60129 [chloroplast] + 0.00139477 prot_P61839 [chloroplast] + 0.00161446 prot_P62095 [chloroplast] + 0.00152104 prot_P62100 [chloroplast] + 0.00138054 prot_P62109 [chloroplast] + 0.00172321 prot_P62113 [chloroplast] → O2, oxygen [chloroplast] + 4 H+, proton [thylakoidLumen] + 2 Plastoquinol-9 [chloroplast] | several | 1.10.3.9 | ATZin9_CG10040 and ATZin9_CG10200 and ATZin9_CG10330 and ATZin9_CG10860 and AtCg00070 and AtCg00080 and AtCg00220 and AtCg00270 and AtCg00300 and AtCg00550 and AtCg00560 and AtCg00570 and AtCg00580 and AtCg00690 and AtCg00700 and ATZin9_1G15510 and ATZin9_1G42340 and ATZin9_1G59980 and ATZin9_1G70640 and ATZin9_2G15290 and ATZin9_2G30920 and ATZin9_3G30300 and ATZin9_3G46220 and ATZin9_4G28790 | -
photosystem II | 2 H2O, water [chloroplast] + 4 H+, proton [chloroplast] + 4 Photon [chloroplast] + 2 Plastoquinone-9 [chloroplast] + 0.00585607 prot_G00178 [chloroplast] + 0.00847227 prot_G00239 [chloroplast] + 0.0043989 prot_G00309 [chloroplast] + 0.00851752 prot_G00338 [chloroplast] + 0.00354605 prot_G00453 [chloroplast] + 0.00411388 prot_G00557 [chloroplast] + 0.0105954 prot_G00719 [chloroplast] + 0.00334461 prot_G00950 [chloroplast] + 0.00721216 prot_G01160 [chloroplast] + 0.0033811 prot_G01628 [chloroplast] + 0.0118793 prot_G01653 [chloroplast] + 0.0254697 prot_G01688 [chloroplast] + 0.0170967 prot_G01689 [chloroplast] + 0.0144323 prot_P56761 [chloroplast] + 0.00342562 prot_P56779 [chloroplast] + 0.00150243 prot_P56781 [chloroplast] + 0.0025454 prot_P56782 [chloroplast] + 0.00239724 prot_P56790 [chloroplast] + 0.00163125 prot_P60129 [chloroplast] + 0.00139477 prot_P61839 [chloroplast] + 0.00161446 prot_P62095 [chloroplast] + 0.00152104 prot_P62100 [chloroplast] + 0.00138054 prot_P62109 [chloroplast] + 0.00172321 prot_P62113 [chloroplast] → O2, oxygen [chloroplast] + 4 H+, proton [thylakoidLumen] + 2 Plastoquinol-9 [chloroplast] | several | 1.10.3.9 | ATZin9_CG10040 and ATZin9_CG10200 and ATZin9_CG10320 and ATZin9_CG10870 and AtCg00070 and AtCg00080 and AtCg00220 and AtCg00270 and AtCg00300 and AtCg00550 and AtCg00560 and AtCg00570 and AtCg00580 and AtCg00690 and AtCg00700 and ATZin9_1G15510 and ATZin9_1G42340 and ATZin9_1G59980 and ATZin9_1G70640 and ATZin9_2G15290 and ATZin9_2G30920 and ATZin9_3G30300 and ATZin9_3G46220 and ATZin9_4G28790 | -
photosystem II | 2 H2O, water [chloroplast] + 4 H+, proton [chloroplast] + 4 Photon [chloroplast] + 2 Plastoquinone-9 [chloroplast] + 0.00585607 prot_G00178 [chloroplast] + 0.00847227 prot_G00239 [chloroplast] + 0.0043989 prot_G00309 [chloroplast] + 0.00851752 prot_G00338 [chloroplast] + 0.00354605 prot_G00453 [chloroplast] + 0.00411388 prot_G00557 [chloroplast] + 0.0105954 prot_G00719 [chloroplast] + 0.00334461 prot_G00950 [chloroplast] + 0.00721216 prot_G01160 [chloroplast] + 0.0118793 prot_G01653 [chloroplast] + 0.0033811 prot_G01668 [chloroplast] + 0.0170967 prot_G01684 [chloroplast] + 0.0254697 prot_G01688 [chloroplast] + 0.0144323 prot_P56761 [chloroplast] + 0.00342562 prot_P56779 [chloroplast] + 0.00150243 prot_P56781 [chloroplast] + 0.0025454 prot_P56782 [chloroplast] + 0.00239724 prot_P56790 [chloroplast] + 0.00163125 prot_P60129 [chloroplast] + 0.00139477 prot_P61839 [chloroplast] + 0.00161446 prot_P62095 [chloroplast] + 0.00152104 prot_P62100 [chloroplast] + 0.00138054 prot_P62109 [chloroplast] + 0.00172321 prot_P62113 [chloroplast] → O2, oxygen [chloroplast] + 4 H+, proton [thylakoidLumen] + 2 Plastoquinol-9 [chloroplast] | several | 1.10.3.9 | ATZin9_CG10040 and ATZin9_CG10200 and ATZin9_CG10330 and ATZin9_CG10790 and AtCg00070 and AtCg00080 and AtCg00220 and AtCg00270 and AtCg00300 and AtCg00550 and AtCg00560 and AtCg00570 and AtCg00580 and AtCg00690 and AtCg00700 and ATZin9_1G15510 and ATZin9_1G42340 and ATZin9_1G59980 and ATZin9_1G70640 and ATZin9_2G15290 and ATZin9_2G30920 and ATZin9_3G30300 and ATZin9_3G46220 and ATZin9_4G28790 | -
photosystem II | 2 H2O, water [chloroplast] + 4 H+, proton [chloroplast] + 4 Photon [chloroplast] + 2 Plastoquinone-9 [chloroplast] + 0.00585607 prot_G00178 [chloroplast] + 0.00847227 prot_G00239 [chloroplast] + 0.0043989 prot_G00309 [chloroplast] + 0.00851752 prot_G00338 [chloroplast] + 0.00354605 prot_G00453 [chloroplast] + 0.00411388 prot_G00557 [chloroplast] + 0.0105954 prot_G00719 [chloroplast] + 0.00334461 prot_G00950 [chloroplast] + 0.00721216 prot_G01160 [chloroplast] + 0.0033811 prot_G01624 [chloroplast] + 0.0118793 prot_G01653 [chloroplast] + 0.0254697 prot_G01688 [chloroplast] + 0.0170967 prot_G01689 [chloroplast] + 0.0144323 prot_P56761 [chloroplast] + 0.00342562 prot_P56779 [chloroplast] + 0.00150243 prot_P56781 [chloroplast] + 0.0025454 prot_P56782 [chloroplast] + 0.00239724 prot_P56790 [chloroplast] + 0.00163125 prot_P60129 [chloroplast] + 0.00139477 prot_P61839 [chloroplast] + 0.00161446 prot_P62095 [chloroplast] + 0.00152104 prot_P62100 [chloroplast] + 0.00138054 prot_P62109 [chloroplast] + 0.00172321 prot_P62113 [chloroplast] → O2, oxygen [chloroplast] + 4 H+, proton [thylakoidLumen] + 2 Plastoquinol-9 [chloroplast] | several | 1.10.3.9 | ATZin9_CG10040 and ATZin9_CG10200 and ATZin9_CG10320 and ATZin9_CG10800 and AtCg00070 and AtCg00080 and AtCg00220 and AtCg00270 and AtCg00300 and AtCg00550 and AtCg00560 and AtCg00570 and AtCg00580 and AtCg00690 and AtCg00700 and ATZin9_1G15510 and ATZin9_1G42340 and ATZin9_1G59980 and ATZin9_1G70640 and ATZin9_2G15290 and ATZin9_2G30920 and ATZin9_3G30300 and ATZin9_3G46220 and ATZin9_4G28790 | -
photosystem II | 2 H2O, water [chloroplast] + 4 H+, proton [chloroplast] + 4 Photon [chloroplast] + 2 Plastoquinone-9 [chloroplast] + 0.00585607 prot_G00178 [chloroplast] + 0.00847227 prot_G00239 [chloroplast] + 0.0043989 prot_G00309 [chloroplast] + 0.00851752 prot_G00338 [chloroplast] + 0.00354605 prot_G00453 [chloroplast] + 0.00411388 prot_G00557 [chloroplast] + 0.0105954 prot_G00719 [chloroplast] + 0.00334461 prot_G00950 [chloroplast] + 0.00721216 prot_G01160 [chloroplast] + 0.0170967 prot_G01575 [chloroplast] + 0.0230915 prot_G01582 [chloroplast] + 0.0118793 prot_G01653 [chloroplast] + 0.0033811 prot_G01668 [chloroplast] + 0.0144323 prot_P56761 [chloroplast] + 0.00342562 prot_P56779 [chloroplast] + 0.00150243 prot_P56781 [chloroplast] + 0.0025454 prot_P56782 [chloroplast] + 0.00239724 prot_P56790 [chloroplast] + 0.00163125 prot_P60129 [chloroplast] + 0.00139477 prot_P61839 [chloroplast] + 0.00161446 prot_P62095 [chloroplast] + 0.00152104 prot_P62100 [chloroplast] + 0.00138054 prot_P62109 [chloroplast] + 0.00172321 prot_P62113 [chloroplast] → O2, oxygen [chloroplast] + 4 H+, proton [thylakoidLumen] + 2 Plastoquinol-9 [chloroplast] | several | 1.10.3.9 | ATZin9_CG10040 and ATZin9_CG10330 and ATZin9_CG10440 and ATZin9_CG10540 and AtCg00070 and AtCg00080 and AtCg00220 and AtCg00270 and AtCg00300 and AtCg00550 and AtCg00560 and AtCg00570 and AtCg00580 and AtCg00690 and AtCg00700 and ATZin9_1G15510 and ATZin9_1G42340 and ATZin9_1G59980 and ATZin9_1G70640 and ATZin9_2G15290 and ATZin9_2G30920 and ATZin9_3G30300 and ATZin9_3G46220 and ATZin9_4G28790 | -
photosystem II | 2 H2O, water [chloroplast] + 4 H+, proton [chloroplast] + 4 Photon [chloroplast] + 2 Plastoquinone-9 [chloroplast] + 0.00585607 prot_G00178 [chloroplast] + 0.00847227 prot_G00239 [chloroplast] + 0.0043989 prot_G00309 [chloroplast] + 0.00851752 prot_G00338 [chloroplast] + 0.00354605 prot_G00453 [chloroplast] + 0.00411388 prot_G00557 [chloroplast] + 0.00334461 prot_G00950 [chloroplast] + 0.00721216 prot_G01160 [chloroplast] + 0.0106338 prot_G01351 [chloroplast] + 0.0170967 prot_G01575 [chloroplast] + 0.0033811 prot_G01628 [chloroplast] + 0.0118793 prot_G01639 [chloroplast] + 0.0254697 prot_G01688 [chloroplast] + 0.0144323 prot_P56761 [chloroplast] + 0.00342562 prot_P56779 [chloroplast] + 0.00150243 prot_P56781 [chloroplast] + 0.0025454 prot_P56782 [chloroplast] + 0.00239724 prot_P56790 [chloroplast] + 0.00163125 prot_P60129 [chloroplast] + 0.00139477 prot_P61839 [chloroplast] + 0.00161446 prot_P62095 [chloroplast] + 0.00152104 prot_P62100 [chloroplast] + 0.00138054 prot_P62109 [chloroplast] + 0.00172321 prot_P62113 [chloroplast] → O2, oxygen [chloroplast] + 4 H+, proton [thylakoidLumen] + 2 Plastoquinol-9 [chloroplast] | several | 1.10.3.9 | ATZin9_CG10200 and ATZin9_CG10540 and ATZin9_CG10870 and ATZin9_CG11200 and AtCg00070 and AtCg00080 and AtCg00220 and AtCg00270 and AtCg00300 and AtCg00550 and AtCg00560 and AtCg00570 and AtCg00580 and AtCg00690 and AtCg00700 and ATZin9_1G15510 and ATZin9_1G42340 and ATZin9_1G59980 and ATZin9_1G70640 and ATZin9_2G15290 and ATZin9_2G30920 and ATZin9_3G30300 and ATZin9_4G28790 and ATZin9_5G64690 | -
photosystem II | 2 H2O, water [chloroplast] + 4 H+, proton [chloroplast] + 4 Photon [chloroplast] + 2 Plastoquinone-9 [chloroplast] + 0.00585607 prot_G00178 [chloroplast] + 0.00847227 prot_G00239 [chloroplast] + 0.0043989 prot_G00309 [chloroplast] + 0.00851752 prot_G00338 [chloroplast] + 0.00354605 prot_G00453 [chloroplast] + 0.00411388 prot_G00557 [chloroplast] + 0.0105954 prot_G00719 [chloroplast] + 0.00334461 prot_G00950 [chloroplast] + 0.00721216 prot_G01160 [chloroplast] + 0.0230915 prot_G01582 [chloroplast] + 0.0118793 prot_G01653 [chloroplast] + 0.0033811 prot_G01680 [chloroplast] + 0.0170967 prot_G01689 [chloroplast] + 0.0144323 prot_P56761 [chloroplast] + 0.00342562 prot_P56779 [chloroplast] + 0.00150243 prot_P56781 [chloroplast] + 0.0025454 prot_P56782 [chloroplast] + 0.00239724 prot_P56790 [chloroplast] + 0.00163125 prot_P60129 [chloroplast] + 0.00139477 prot_P61839 [chloroplast] + 0.00161446 prot_P62095 [chloroplast] + 0.00152104 prot_P62100 [chloroplast] + 0.00138054 prot_P62109 [chloroplast] + 0.00172321 prot_P62113 [chloroplast] → O2, oxygen [chloroplast] + 4 H+, proton [thylakoidLumen] + 2 Plastoquinol-9 [chloroplast] | several | 1.10.3.9 | ATZin9_CG10040 and ATZin9_CG10320 and ATZin9_CG10440 and ATZin9_CG10550 and AtCg00070 and AtCg00080 and AtCg00220 and AtCg00270 and AtCg00300 and AtCg00550 and AtCg00560 and AtCg00570 and AtCg00580 and AtCg00690 and AtCg00700 and ATZin9_1G15510 and ATZin9_1G42340 and ATZin9_1G59980 and ATZin9_1G70640 and ATZin9_2G15290 and ATZin9_2G30920 and ATZin9_3G30300 and ATZin9_3G46220 and ATZin9_4G28790 | -
photosystem II | 2 H2O, water [chloroplast] + 4 H+, proton [chloroplast] + 4 Photon [chloroplast] + 2 Plastoquinone-9 [chloroplast] + 0.00585607 prot_G00178 [chloroplast] + 0.00847227 prot_G00239 [chloroplast] + 0.0043989 prot_G00309 [chloroplast] + 0.00851752 prot_G00338 [chloroplast] + 0.00354605 prot_G00453 [chloroplast] + 0.00411388 prot_G00557 [chloroplast] + 0.0105954 prot_G00719 [chloroplast] + 0.00334461 prot_G00950 [chloroplast] + 0.00721216 prot_G01160 [chloroplast] + 0.0170967 prot_G01575 [chloroplast] + 0.0118793 prot_G01653 [chloroplast] + 0.0033811 prot_G01680 [chloroplast] + 0.0254697 prot_G01688 [chloroplast] + 0.0144323 prot_P56761 [chloroplast] + 0.00342562 prot_P56779 [chloroplast] + 0.00150243 prot_P56781 [chloroplast] + 0.0025454 prot_P56782 [chloroplast] + 0.00239724 prot_P56790 [chloroplast] + 0.00163125 prot_P60129 [chloroplast] + 0.00139477 prot_P61839 [chloroplast] + 0.00161446 prot_P62095 [chloroplast] + 0.00152104 prot_P62100 [chloroplast] + 0.00138054 prot_P62109 [chloroplast] + 0.00172321 prot_P62113 [chloroplast] → O2, oxygen [chloroplast] + 4 H+, proton [thylakoidLumen] + 2 Plastoquinol-9 [chloroplast] | several | 1.10.3.9 | ATZin9_CG10040 and ATZin9_CG10200 and ATZin9_CG10540 and ATZin9_CG10550 and AtCg00070 and AtCg00080 and AtCg00220 and AtCg00270 and AtCg00300 and AtCg00550 and AtCg00560 and AtCg00570 and AtCg00580 and AtCg00690 and AtCg00700 and ATZin9_1G15510 and ATZin9_1G42340 and ATZin9_1G59980 and ATZin9_1G70640 and ATZin9_2G15290 and ATZin9_2G30920 and ATZin9_3G30300 and ATZin9_3G46220 and ATZin9_4G28790 | -
photosystem II | 2 H2O, water [chloroplast] + 4 H+, proton [chloroplast] + 4 Photon [chloroplast] + 2 Plastoquinone-9 [chloroplast] + 0.00585607 prot_G00178 [chloroplast] + 0.00847227 prot_G00239 [chloroplast] + 0.0043989 prot_G00309 [chloroplast] + 0.00851752 prot_G00338 [chloroplast] + 0.00354605 prot_G00453 [chloroplast] + 0.00411388 prot_G00557 [chloroplast] + 0.0105954 prot_G00719 [chloroplast] + 0.00334461 prot_G00950 [chloroplast] + 0.00721216 prot_G01160 [chloroplast] + 0.0230915 prot_G01582 [chloroplast] + 0.0118793 prot_G01598 [chloroplast] + 0.0033811 prot_G01668 [chloroplast] + 0.0170967 prot_G01689 [chloroplast] + 0.0144323 prot_P56761 [chloroplast] + 0.00342562 prot_P56779 [chloroplast] + 0.00150243 prot_P56781 [chloroplast] + 0.0025454 prot_P56782 [chloroplast] + 0.00239724 prot_P56790 [chloroplast] + 0.00163125 prot_P60129 [chloroplast] + 0.00139477 prot_P61839 [chloroplast] + 0.00161446 prot_P62095 [chloroplast] + 0.00152104 prot_P62100 [chloroplast] + 0.00138054 prot_P62109 [chloroplast] + 0.00172321 prot_P62113 [chloroplast] → O2, oxygen [chloroplast] + 4 H+, proton [thylakoidLumen] + 2 Plastoquinol-9 [chloroplast] | several | 1.10.3.9 | ATZin9_CG10140 and ATZin9_CG10320 and ATZin9_CG10330 and ATZin9_CG10440 and AtCg00070 and AtCg00080 and AtCg00220 and AtCg00270 and AtCg00300 and AtCg00550 and AtCg00560 and AtCg00570 and AtCg00580 and AtCg00690 and AtCg00700 and ATZin9_1G15510 and ATZin9_1G42340 and ATZin9_1G59980 and ATZin9_1G70640 and ATZin9_2G15290 and ATZin9_2G30920 and ATZin9_3G30300 and ATZin9_3G46220 and ATZin9_4G28790 | -
photosystem II | 2 H2O, water [chloroplast] + 4 H+, proton [chloroplast] + 4 Photon [chloroplast] + 2 Plastoquinone-9 [chloroplast] + 0.00585607 prot_G00178 [chloroplast] + 0.00847227 prot_G00239 [chloroplast] + 0.0043989 prot_G00309 [chloroplast] + 0.00851752 prot_G00338 [chloroplast] + 0.00354605 prot_G00453 [chloroplast] + 0.00411388 prot_G00557 [chloroplast] + 0.0105954 prot_G00719 [chloroplast] + 0.00334461 prot_G00950 [chloroplast] + 0.00721216 prot_G01160 [chloroplast] + 0.0170967 prot_G01575 [chloroplast] + 0.0118793 prot_G01598 [chloroplast] + 0.0033811 prot_G01668 [chloroplast] + 0.0254697 prot_G01688 [chloroplast] + 0.0144323 prot_P56761 [chloroplast] + 0.00342562 prot_P56779 [chloroplast] + 0.00150243 prot_P56781 [chloroplast] + 0.0025454 prot_P56782 [chloroplast] + 0.00239724 prot_P56790 [chloroplast] + 0.00163125 prot_P60129 [chloroplast] + 0.00139477 prot_P61839 [chloroplast] + 0.00161446 prot_P62095 [chloroplast] + 0.00152104 prot_P62100 [chloroplast] + 0.00138054 prot_P62109 [chloroplast] + 0.00172321 prot_P62113 [chloroplast] → O2, oxygen [chloroplast] + 4 H+, proton [thylakoidLumen] + 2 Plastoquinol-9 [chloroplast] | several | 1.10.3.9 | ATZin9_CG10140 and ATZin9_CG10200 and ATZin9_CG10330 and ATZin9_CG10540 and AtCg00070 and AtCg00080 and AtCg00220 and AtCg00270 and AtCg00300 and AtCg00550 and AtCg00560 and AtCg00570 and AtCg00580 and AtCg00690 and AtCg00700 and ATZin9_1G15510 and ATZin9_1G42340 and ATZin9_1G59980 and ATZin9_1G70640 and ATZin9_2G15290 and ATZin9_2G30920 and ATZin9_3G30300 and ATZin9_3G46220 and ATZin9_4G28790 | -
photosystem II | 2 H2O, water [chloroplast] + 4 H+, proton [chloroplast] + 4 Photon [chloroplast] + 2 Plastoquinone-9 [chloroplast] + 0.00585607 prot_G00178 [chloroplast] + 0.00847227 prot_G00239 [chloroplast] + 0.0043989 prot_G00309 [chloroplast] + 0.00851752 prot_G00338 [chloroplast] + 0.00354605 prot_G00453 [chloroplast] + 0.00411388 prot_G00557 [chloroplast] + 0.0105954 prot_G00719 [chloroplast] + 0.00334461 prot_G00950 [chloroplast] + 0.00721216 prot_G01160 [chloroplast] + 0.0118793 prot_G01598 [chloroplast] + 0.0033811 prot_G01680 [chloroplast] + 0.0254697 prot_G01688 [chloroplast] + 0.0170967 prot_G01689 [chloroplast] + 0.0144323 prot_P56761 [chloroplast] + 0.00342562 prot_P56779 [chloroplast] + 0.00150243 prot_P56781 [chloroplast] + 0.0025454 prot_P56782 [chloroplast] + 0.00239724 prot_P56790 [chloroplast] + 0.00163125 prot_P60129 [chloroplast] + 0.00139477 prot_P61839 [chloroplast] + 0.00161446 prot_P62095 [chloroplast] + 0.00152104 prot_P62100 [chloroplast] + 0.00138054 prot_P62109 [chloroplast] + 0.00172321 prot_P62113 [chloroplast] → O2, oxygen [chloroplast] + 4 H+, proton [thylakoidLumen] + 2 Plastoquinol-9 [chloroplast] | several | 1.10.3.9 | ATZin9_CG10140 and ATZin9_CG10200 and ATZin9_CG10320 and ATZin9_CG10550 and AtCg00070 and AtCg00080 and AtCg00220 and AtCg00270 and AtCg00300 and AtCg00550 and AtCg00560 and AtCg00570 and AtCg00580 and AtCg00690 and AtCg00700 and ATZin9_1G15510 and ATZin9_1G42340 and ATZin9_1G59980 and ATZin9_1G70640 and ATZin9_2G15290 and ATZin9_2G30920 and ATZin9_3G30300 and ATZin9_3G46220 and ATZin9_4G28790 | -
photosystem II | 2 H2O, water [chloroplast] + 4 H+, proton [chloroplast] + 4 Photon [chloroplast] + 2 Plastoquinone-9 [chloroplast] + 0.00585607 prot_G00178 [chloroplast] + 0.00847227 prot_G00239 [chloroplast] + 0.0043989 prot_G00309 [chloroplast] + 0.00851752 prot_G00338 [chloroplast] + 0.00354605 prot_G00453 [chloroplast] + 0.00411388 prot_G00557 [chloroplast] + 0.0105954 prot_G00719 [chloroplast] + 0.00334461 prot_G00950 [chloroplast] + 0.00721216 prot_G01160 [chloroplast] + 0.0230915 prot_G01582 [chloroplast] + 0.0118793 prot_G01653 [chloroplast] + 0.0033811 prot_G01668 [chloroplast] + 0.0170967 prot_G01689 [chloroplast] + 0.0144323 prot_P56761 [chloroplast] + 0.00342562 prot_P56779 [chloroplast] + 0.00150243 prot_P56781 [chloroplast] + 0.0025454 prot_P56782 [chloroplast] + 0.00239724 prot_P56790 [chloroplast] + 0.00163125 prot_P60129 [chloroplast] + 0.00139477 prot_P61839 [chloroplast] + 0.00161446 prot_P62095 [chloroplast] + 0.00152104 prot_P62100 [chloroplast] + 0.00138054 prot_P62109 [chloroplast] + 0.00172321 prot_P62113 [chloroplast] → O2, oxygen [chloroplast] + 4 H+, proton [thylakoidLumen] + 2 Plastoquinol-9 [chloroplast] | several | 1.10.3.9 | ATZin9_CG10040 and ATZin9_CG10320 and ATZin9_CG10330 and ATZin9_CG10440 and AtCg00070 and AtCg00080 and AtCg00220 and AtCg00270 and AtCg00300 and AtCg00550 and AtCg00560 and AtCg00570 and AtCg00580 and AtCg00690 and AtCg00700 and ATZin9_1G15510 and ATZin9_1G42340 and ATZin9_1G59980 and ATZin9_1G70640 and ATZin9_2G15290 and ATZin9_2G30920 and ATZin9_3G30300 and ATZin9_3G46220 and ATZin9_4G28790 | -
photosystem II | 2 H2O, water [chloroplast] + 4 H+, proton [chloroplast] + 4 Photon [chloroplast] + 2 Plastoquinone-9 [chloroplast] + 0.00585607 prot_G00178 [chloroplast] + 0.00847227 prot_G00239 [chloroplast] + 0.0043989 prot_G00309 [chloroplast] + 0.00851752 prot_G00338 [chloroplast] + 0.00354605 prot_G00453 [chloroplast] + 0.00411388 prot_G00557 [chloroplast] + 0.0105954 prot_G00719 [chloroplast] + 0.00334461 prot_G00950 [chloroplast] + 0.00721216 prot_G01160 [chloroplast] + 0.0170967 prot_G01575 [chloroplast] + 0.0118793 prot_G01653 [chloroplast] + 0.0033811 prot_G01668 [chloroplast] + 0.0254697 prot_G01688 [chloroplast] + 0.0144323 prot_P56761 [chloroplast] + 0.00342562 prot_P56779 [chloroplast] + 0.00150243 prot_P56781 [chloroplast] + 0.0025454 prot_P56782 [chloroplast] + 0.00239724 prot_P56790 [chloroplast] + 0.00163125 prot_P60129 [chloroplast] + 0.00139477 prot_P61839 [chloroplast] + 0.00161446 prot_P62095 [chloroplast] + 0.00152104 prot_P62100 [chloroplast] + 0.00138054 prot_P62109 [chloroplast] + 0.00172321 prot_P62113 [chloroplast] → O2, oxygen [chloroplast] + 4 H+, proton [thylakoidLumen] + 2 Plastoquinol-9 [chloroplast] | several | 1.10.3.9 | ATZin9_CG10040 and ATZin9_CG10200 and ATZin9_CG10330 and ATZin9_CG10540 and AtCg00070 and AtCg00080 and AtCg00220 and AtCg00270 and AtCg00300 and AtCg00550 and AtCg00560 and AtCg00570 and AtCg00580 and AtCg00690 and AtCg00700 and ATZin9_1G15510 and ATZin9_1G42340 and ATZin9_1G59980 and ATZin9_1G70640 and ATZin9_2G15290 and ATZin9_2G30920 and ATZin9_3G30300 and ATZin9_3G46220 and ATZin9_4G28790 | -
photosystem II | 2 H2O, water [chloroplast] + 4 H+, proton [chloroplast] + 4 Photon [chloroplast] + 2 Plastoquinone-9 [chloroplast] + 0.00585607 prot_G00178 [chloroplast] + 0.00847227 prot_G00239 [chloroplast] + 0.0043989 prot_G00309 [chloroplast] + 0.00851752 prot_G00338 [chloroplast] + 0.00354605 prot_G00453 [chloroplast] + 0.00411388 prot_G00557 [chloroplast] + 0.0105954 prot_G00719 [chloroplast] + 0.00334461 prot_G00950 [chloroplast] + 0.00721216 prot_G01160 [chloroplast] + 0.0118793 prot_G01653 [chloroplast] + 0.0033811 prot_G01680 [chloroplast] + 0.0254697 prot_G01688 [chloroplast] + 0.0170967 prot_G01689 [chloroplast] + 0.0144323 prot_P56761 [chloroplast] + 0.00342562 prot_P56779 [chloroplast] + 0.00150243 prot_P56781 [chloroplast] + 0.0025454 prot_P56782 [chloroplast] + 0.00239724 prot_P56790 [chloroplast] + 0.00163125 prot_P60129 [chloroplast] + 0.00139477 prot_P61839 [chloroplast] + 0.00161446 prot_P62095 [chloroplast] + 0.00152104 prot_P62100 [chloroplast] + 0.00138054 prot_P62109 [chloroplast] + 0.00172321 prot_P62113 [chloroplast] → O2, oxygen [chloroplast] + 4 H+, proton [thylakoidLumen] + 2 Plastoquinol-9 [chloroplast] | several | 1.10.3.9 | ATZin9_CG10040 and ATZin9_CG10200 and ATZin9_CG10320 and ATZin9_CG10550 and AtCg00070 and AtCg00080 and AtCg00220 and AtCg00270 and AtCg00300 and AtCg00550 and AtCg00560 and AtCg00570 and AtCg00580 and AtCg00690 and AtCg00700 and ATZin9_1G15510 and ATZin9_1G42340 and ATZin9_1G59980 and ATZin9_1G70640 and ATZin9_2G15290 and ATZin9_2G30920 and ATZin9_3G30300 and ATZin9_3G46220 and ATZin9_4G28790 | -